One subsystem of SRR9275132.asm1 (Gibbons-Lab/2021_microbiome_course_data), a genome-scale metabolic model of an organism or community that the file does not name: 10 reactions and 7 genes.
The model file names no subsystems; reactions are grouped by the subsystem or pathway that their identifiers have in BiGG, VMH, KEGG or MetaCyc, so a group may be only a fragment of its pathway.

1. Betaine-aldehyde dehydrogenase, EC 1.2.1.8
   Betaine aldehyde + H2O + NADP+ → Glycine betaine + 2 H+ + NADPH  (cytosol)
   Genes: k141_847_121

2. Glycine betaine demethylase
   Glycine betaine + H2O + O2 → N,N-Dimethylglycine + Formaldehyde + Hydrogen peroxide  (cytosol)
   Genes: k141_903_2

3. Dimethylglycine dehydrogenase
   N,N-Dimethylglycine + H2O + NAD+ ⇌ Formaldehyde + H+ + NADH + Sarcosine  (cytosol)

4. Sarcosine oxidase  tetrahydrofolate dependent
   O2 + Sarcosine + 5,6,7,8-Tetrahydrofolate → Glycine + Hydrogen peroxide + 5,10-Methylenetetrahydrofolate  (cytosol)
   Genes: k141_545_6

5. CHOLINE-SULFATASE-RXN, EC 3.1.6.6
   Choline sulfate + H2O → Choline + H+ + Sulfate  (cytosol)
   Genes: k141_847_105

6. Gamma glutamyl gamma aminobutyric acid dehydrogenase
   Gamma-glutamyl-gamma-butyraldehyde + H2O + NAD+ ⇌ Gamma-glutamyl-gamma aminobutyric acid + 2 H+ + NADH  (cytosol)

7. Gamma glutamyl delta amino valeric acid hydrolase
   Gamma glutamyl gamma delta Aminovalerate acid + H2O → 5-Aminopentanoate + L-Glutamate  (cytosol)
   Genes: k141_148_80 or k141_582_37

8. Gamma glutamyl cadaverine synthase
   1,5-Diaminopentane + ATP + L-Glutamate → ADP + Gamma glutamyl cadaverine synthase + H+ + Phosphate  (cytosol)
   Genes: k141_793_4

9. Gamma glutamyl cadaverine oxidase
   Gamma glutamyl cadaverine synthase + H2O + O2 → Gamma glutamyl delta Aminopentanal + Hydrogen peroxide + Ammonium  (cytosol)

10. Gamma glutamyl delta aminovalerate dehydrogenase
   Gamma glutamyl delta Aminopentanal + H2O + NAD+ ⇌ Gamma glutamyl gamma delta Aminovalerate acid + 2 H+ + NADH  (cytosol)

Subsystem: Alternate Carbon and Nitrogen source, Amines and Polyamines Metabolism